Butanoate metabolism in Neisseria sicca
Subsystem of 490.6 (emmamglass/PATHGENN), a genome-scale metabolic model of Neisseria sicca. It holds 3 reactions and 2 genes.
The model file names no subsystems; reactions are grouped by the subsystem or pathway that their identifiers have in BiGG, VMH, KEGG or MetaCyc, so a group may be only a fragment of its pathway.
Gene identifiers with a prefix, such as nsi:A6J88_04440, appear to be sequence matches in KEGG and can belong to other species.

1. butanal dehydrogenase (rxn34627_c), EC 1.2.1.10, 1.2.1.57, 1.2.1.87
   Butanal + NAD + CoA <=> NADH + H+ + Butyryl-CoA  (cytosol)
   Genes: nsi:A6J88_04440

2. (R,R)-Butane-2,3-diol:NAD+ oxidoreductase (rxn02112_c), EC 1.1.1.4
   BDOH + NAD <=> ACTN + NADH + H+  (cytosol)
   Genes: nsi:A6J88_00015

3. (R)-Acetoin:NAD+ oxidoreductase (rxn15373_c), EC 1.1.1.303
   (-)-acetoin + NAD <=> DTYL + NADH + H+  (cytosol)
   Genes: nsi:A6J88_00015